One subsystem of KBase model GCF_000023825.1, a genome-scale metabolic model of Pedobacter heparinus DSM 2366: 3 reactions and 7 genes.
The model file names no subsystems; reactions are grouped by the subsystem or pathway that their identifiers have in BiGG, VMH, KEGG or MetaCyc, so a group may be only a fragment of its pathway.

1. Glutathione:hydrogen-peroxide oxidoreductase, EC 1.11.1.9
   H2O2 + 2 GSH → 2 H2O + Oxidized glutathione  (cytosol)
   Genes: PHEP_RS10845 and PHEP_RS06040
   KEGG R00274

2. glutathione gamma-glutamylaminopeptidase, EC 2.3.2.2, 3.4.19.13
   H2O + GSH ⇌ L-Glutamate + Cys-Gly  (cytosol)
   Genes: PHEP_RS18610
   KEGG R00494

3. L-cysteinylglycine dipeptidase, EC 3.4.11.1, 3.4.11.2, 3.4.11.23
   H2O + Cys-Gly ⇌ Glycine + L-Cysteine  (cytosol)
   Genes: (PHEP_RS03125 and PHEP_RS14670) or PHEP_RS06950 or PHEP_RS11720
   KEGG R00899

Genes: PHEP_RS03125, PHEP_RS14670, PHEP_RS06950, PHEP_RS11720, PHEP_RS10845, PHEP_RS06040, PHEP_RS18610

Subsystem: Glutathione metabolism